One subsystem of Path2Models BMID000000140974, a genome-scale metabolic model of Nitrosomonas eutropha (strain C91): 53 reactions and 62 genes.
The model assigns no subsystems; reactions are grouped by the KEGG pathway of their KEGG reaction, so a group may be only a fragment of its pathway. Arrows are two-way because the pipeline did not curate directions.

- H(+) + L-glutamine zwitterion + ADP + phosphate <=> NH4(+) + ATP + L-glutamate in the intracellular. L-Glutamate:ammonia ligase (ADP-forming) (EC 6.3.1.2), encoded by Neut_1231 or MetaCyc_GHT6_1255_MONOMER. KEGG R00253.
- H2O + NADP(+) + L-glutamate <=> H(+) + NH4(+) + 2-oxoglutarate + NADPH in the intracellular. L-Glutamate:NADP+ oxidoreductase (deaminating) (EC 1.4.1.13, 1.4.1.2, 1.4.1.3, 1.4.1.4), encoded by Neut_0501 or Neut_1083 or MetaCyc_GHT6_513_MONOMER. KEGG R00248.
- 2-oxoglutarate + N(2)-acetyl-L-ornithine zwitterion <=> 2-acetamido-5-oxopentanoate + L-glutamate in the intracellular. N2-Acetyl-L-ornithine:2-oxoglutarate aminotransferase (EC 2.6.1.11), encoded by Neut_2067 or MetaCyc_GHT6_2105_MONOMER. KEGG R02283.
- H(+) + N-acetyl-L-gamma-glutamyl phosphate(3-) + NADPH <=> 2-acetamido-5-oxopentanoate + NADP(+) + phosphate in the intracellular. N-acetyl-L-glutamate-5-semialdehyde:NADP+ 5-oxidoreductase (phosphrylating) (EC 1.2.1.38), encoded by Neut_0764 or MetaCyc_GHT6_781_MONOMER. KEGG R03443.
- 2 H2O + (S)-1-pyrroline-5-carboxylate + NADP(+) <=> H(+) + NADPH + L-glutamate in the intracellular. (S)-1-pyrroline-5-carboxylate:NADP+ oxidoreductase (EC 1.5.1.12), encoded by Neut_1859 or MetaCyc_GHT6_1898_MONOMER. KEGG R00708.
- 2 H2O + (S)-1-pyrroline-5-carboxylate + NAD(+) <=> H(+) + NADH(2-) + L-glutamate in the intracellular. (S)-1-pyrroline-5-carboxylate:NAD+ oxidoreductase (EC 1.5.1.-, 1.5.1.12), encoded by Neut_1859. KEGG R00707.
- H(+) + CoA + N-acetyl-L-glutamate(2-) <=> acetyl-CoA(4-) + L-glutamate in the intracellular. acetyl-CoA:L-glutamate N-acetyltransferase (EC 2.1.4.1, 2.3.1.1), encoded by Neut_0655 or Neut_1048 or MetaCyc_GHT6_670_MONOMER or MetaCyc_GHT6_1068_MONOMER. KEGG R00259.
- L-ornithinium(1+) + N-acetyl-L-glutamate(2-) <=> N(2)-acetyl-L-ornithine zwitterion + L-glutamate in the intracellular. N2-Acetyl-L-ornithine:L-glutamate N-acetyltransferase (EC 2.3.1.35), encoded by Neut_0655 or MetaCyc_GHT6_670_MONOMER. KEGG R02282.
- H2O + N(2)-acetyl-L-ornithine zwitterion <=> L-ornithinium(1+) + acetate in the intracellular. N2-Acetyl-L-ornithine amidohydrolase (EC 3.5.1.14, 3.5.1.16), encoded by Neut_0655 or MetaCyc_GHT6_1829_MONOMER. KEGG R00669.
- L-ornithinium(1+) + 2-oxoglutarate <=> L-glutamic 5-semialdehyde zwitterion + L-glutamate in the intracellular. L-Ornithine:2-oxo-acid aminotransferase (EC 2.6.1.13), encoded by Neut_2174. KEGG R00667.
- H2O + L-glutamic 5-semialdehyde zwitterion + NAD(+) <=> 2 H(+) + NADH(2-) + L-glutamate in the intracellular. L-Glutamate 5-semialdehyde:NAD+ oxidoreductase (EC 1.5.1.12), encoded by Neut_1859. KEGG R00245.
- 2-oxoglutarate + 4-hydroxy-L-glutamate(1-) <=> L-glutamate + D-4-hydroxy-2-oxoglutarate in the intracellular. L-erythro-4-hydroxyglutamate:2-oxoglutarate aminotransferase (EC 2.6.1.1, 2.6.1.23), encoded by Neut_1083 or Neut_0760. KEGG R05052.
- 4-hydroxy-L-glutamate(1-) + oxaloacetate <=> D-4-hydroxy-2-oxoglutarate + D-aspartate(1-) in the intracellular. D-Aspartate:2-oxoglutarate aminotransferase (EC 2.6.1.21), encoded by Neut_0760 or Neut_1083. KEGG R05053.
- ATP + L-glutamate <=> L-gamma-glutamyl phosphate(2-) + ADP in the intracellular. ATP:L-glutamate 5-phosphotransferase (EC 2.7.2.11), encoded by Neut_0958 or MetaCyc_GHT6_978_MONOMER. KEGG R00239.
- H(+) + L-gamma-glutamyl phosphate(2-) + NADPH <=> L-glutamic 5-semialdehyde zwitterion + NADP(+) + phosphate in the intracellular. L-glutamate-5-semialdehyde:NADP+ 5-oxidoreductase (phosphorylating) (EC 1.2.1.41), encoded by Neut_2104 or MetaCyc_GHT6_2145_MONOMER. KEGG R03313.
- H(+) + H2O + (S)-1-pyrroline-5-carboxylate <=> L-glutamic 5-semialdehyde zwitterion in the intracellular. R03314, no gene assigned. KEGG R03314.
- 2 H(+) + (S)-1-pyrroline-5-carboxylate + NADPH <=> L-proline + NADP(+) in the intracellular. L-Proline:NADP+ 5-oxidoreductase (EC 1.5.1.2), encoded by Neut_2148 or Neut_1859 or MetaCyc_GHT6_2189_MONOMER. KEGG R01251.
- H(+) + H(+) + NADPH + 1-pyrroline-3-hydroxy-5-carboxylate <=> NADP(+) + trans-4-hydroxy-L-proline zwitterion in the intracellular. trans-4-Hydroxy-L-proline:NADP+ 5-oxidoreductase (EC 1.5.1.12, 1.5.1.2), encoded by Neut_2148. KEGG R03293.
- H(+) + H(+) + NADH(2-) + 1-pyrroline-3-hydroxy-5-carboxylate <=> NAD(+) + trans-4-hydroxy-L-proline zwitterion in the intracellular. trans-4-Hydroxy-L-proline:NAD+ 5-oxidoreductase (EC 1.5.1.12, 1.5.1.2), encoded by Neut_2148. KEGG R03291.
- H(+) + FADH2 + 1-pyrroline-3-hydroxy-5-carboxylate <=> trans-4-hydroxy-L-proline zwitterion + FAD in the intracellular. trans-4-Hydroxy-L-proline:(acceptor) oxidoreductase (EC 1.5.-.-, 1.5.1.12, 1.5.99.8), encoded by Neut_2148. KEGG R03295.
- CO(2) + succinate(2-) + trans-4-hydroxy-L-proline zwitterion <=> L-proline + 2-oxoglutarate + dioxygen in the intracellular. L-Proline,2-oxoglutarate:oxygen oxidoreductase (4-hydroxylating) (EC 1.14.11.-, 1.14.11.2, 1.14.11.29), encoded by MetaCyc_GHT6_1374_MONOMER. KEGG R01252.
- H2O + NAD(+) + L-glutamate <=> H(+) + NADH(2-) + NH4(+) + 2-oxoglutarate in the intracellular. L-glutamate:NAD+ oxidoreductase (deaminating) (EC 1.4.1.2, 1.4.1.3, 1.4.1.4), encoded by Neut_0501 or Neut_1083. KEGG R00243.
- N(2)-succinyl-L-ornithinate(1-) + 2-oxoglutarate <=> N-succinyl-L-glutamic 5-semialdehyde(2-) + L-glutamate in the intracellular. N2-succinyl-L-ornithine:2-oxoglutarate 5-aminotransferase (EC 2.6.1.81), encoded by MetaCyc_GHT6_2105_MONOMER. KEGG R04217.
- H2O + L-glutamine zwitterion <=> NH4(+) + L-glutamate in the intracellular. L-Glutamine amidohydrolase (EC 1.4.1.13, 1.4.7.1, 3.5.1.2, 3.5.1.38, 4.3.3.6, 6.3.5.4, 6.3.5.5), encoded by Neut_1231 or MetaCyc_GHT6_467_MONOMER or MetaCyc_GHT6_752_MONOMER or MetaCyc_GHT6_928_MONOMER or MetaCyc_GHT6_466_MONOMER or MetaCyc_GHT6_919_MONOMER or MetaCyc_GHT6_1446_MONOMER or MetaCyc_GHT6_1769_MONOMER. KEGG R00256.
- succinate(2-) + L-glutamate <=> N-(3-carboxylatopropanoyl)-L-glutamate(3-) + H2O in the intracellular. N-succinyl-L-glutamate amidohydrolase (EC 3.5.1.96), no gene assigned. KEGG R00411.
- 2 H(+) + NADH(2-) + N-(3-carboxylatopropanoyl)-L-glutamate(3-) <=> N-succinyl-L-glutamic 5-semialdehyde(2-) + H2O + NAD(+) in the intracellular. N-succinyl-L-glutamate 5-semialdehyde:NAD+ oxidoreductase (EC 1.2.1.71), encoded by MetaCyc_GHT6_2632_MONOMER or MetaCyc_GHT6_717_MONOMER. KEGG R05049.
- H(+) + H(+) + NADH(2-) + (S)-1-pyrroline-5-carboxylate <=> L-proline + NAD(+) in the intracellular. L-Proline:NAD+ 5-oxidoreductase (EC 1.5.1.2, 1.5.99.8), encoded by Neut_2148 or Neut_1859. KEGG R01248.
- 2 H2O + NAD(+) + 1-pyrroline-3-hydroxy-5-carboxylate <=> H(+) + NADH(2-) + 4-hydroxy-L-glutamate(1-) in the intracellular. L-1-Pyrroline-3-hydroxy-5-carboxylate:NAD+ oxidoreductase (EC 1.5.1.-, 1.5.1.12), encoded by Neut_1859 or MetaCyc_GHT6_1898_MONOMER. KEGG R04444.
- 2 H2O + NADP(+) + 1-pyrroline-3-hydroxy-5-carboxylate <=> H(+) + 4-hydroxy-L-glutamate(1-) + NADPH in the intracellular. L-1-Pyrroline-3-hydroxy-5-carboxylate:NADP+ oxidoreductase (EC 1.5.1.12), encoded by Neut_1859. KEGG R04445.
- H2O + L-4-hydroxyglutamate semialdehyde + NAD(+) <=> 2 H(+) + NADH(2-) + 4-hydroxy-L-glutamate(1-) in the intracellular. L-erythro-4-Hydroxyglutamate:NAD+ oxidoreductase (EC 1.5.1.12, 1.5.99.8), encoded by Neut_1859. KEGG R05051.
- 2 H(+) + NADH(2-) + 4-acetamidobutanoate <=> 4-acetamidobutanal + H2O + NAD(+) in the intracellular. N4-Acetylaminobutanal:NAD+ oxidoreductase (EC 1.2.1.3), encoded by MetaCyc_GHT6_2632_MONOMER or MetaCyc_GHT6_717_MONOMER. KEGG R05050.
- H(+) + AH2 + (S)-1-pyrroline-5-carboxylate <=> L-proline + an oxidized electron acceptor in the intracellular. L-proline:(acceptor) oxidoreductase (EC 1.5.99.8), encoded by Neut_1859 or Neut_2148. KEGG R01253.
- H2O + a peptide <=> L-proline + a peptide in the intracellular. R00135 (EC 3.4.11.5), encoded by Neut_2133. KEGG R00135.
- L-ornithinium(1+) <=> L-proline + NH4(+) in the intracellular. L-ornithine ammonia-lyase (cyclizing; L-proline-forming) (EC 4.3.1.12), encoded by Neut_2213 or MetaCyc_GHT6_2224_MONOMER or MetaCyc_GHT6_2254_MONOMER. KEGG R00671.
- H(+) + creatinine + H2O <=> NH4(+) + N-methylhydantoin in the intracellular. Creatinine iminohydrolase (EC 3.5.4.1, 3.5.4.21), encoded by Neut_1722. KEGG R02922.
- 3 H(+) + carbamoyl phosphate(2-) + 2 ADP + phosphate <=> CO(2) + NH4(+) + H2O + 2 ATP in the intracellular. Carbon-dioxide:ammonia ligase (ADP-forming,carbamate-phosphorylating) (EC 6.3.4.16), encoded by MetaCyc_GHT6_467_MONOMER. KEGG R00149.
- H(+) + S-adenosyl-L-methionine <=> CO(2) + S-adenosylmethioninaminium in the intracellular. S-adenosyl-L-methionine carboxy-lyase [(5-deoxy-5-adenosyl)(3-aminopropyl)methylsulfonium-forming] (EC 4.1.1.50), encoded by Neut_2465 or MetaCyc_GHT6_2508_MONOMER. KEGG R00178.
- H(+) + spermidine(3+) + 5'-S-methyl-5'-thioadenosine <=> putrescine + S-adenosylmethioninaminium in the intracellular. S-adenosylmethioninamine:putrescine 3-aminopropyltransferase (EC 2.5.1.16), encoded by Neut_2464 or MetaCyc_GHT6_2507_MONOMER. KEGG R01920.
- H(+) + 5'-S-methyl-5'-thioadenosine + spermine(4+) <=> spermidine(3+) + S-adenosylmethioninaminium in the intracellular. S-adenosylmethioninamine:spermidine 3-aminopropyltransferase (EC 2.5.1.16, 2.5.1.22), encoded by Neut_2464. KEGG R02869.
- H2O + agmatinium(2+) <=> urea + putrescine in the intracellular. Agmatine amidinohydrolase (EC 3.5.3.11), encoded by Neut_1437 or Neut_2187 or MetaCyc_GHT6_2228_MONOMER or MetaCyc_GHT6_1464_MONOMER. KEGG R01157.
- H(+) + L-ornithinium(1+) <=> putrescine + CO(2) in the intracellular. L-ornithine carboxy-lyase (putrescine-forming) (EC 4.1.1.17), encoded by Neut_1387 or MetaCyc_GHT6_1414_MONOMER. KEGG R00670.
- H(+) + L-argininium(1+) <=> CO(2) + agmatinium(2+) in the intracellular. L-arginine carboxy-lyase (agmatine-forming) (EC 4.1.1.19), encoded by Neut_2188 or MetaCyc_GHT6_2229_MONOMER. KEGG R00566.
- 2 H(+) + N(2)-(3-carboxylatopropionyl)-L-arginine(1-) + 2 H2O <=> N(2)-succinyl-L-ornithinate(1-) + CO(2) + 2 NH4(+) in the intracellular. N2-succinyl-L-arginine iminohydrolase (decarboxylating) (EC 2.6.1.69, 3.5.3.23), no gene assigned. KEGG R04189.
- 3 H(+) + urea-1-carboxylate + H2O <=> 2 CO(2) + 2 NH4(+) in the intracellular. urea-1-carboxylate amidohydrolase (EC 3.5.1.54), encoded by MetaCyc_GHT6_2513_MONOMER. KEGG R00005.
- 2 H(+) + carbamoyl phosphate(2-) + ADP <=> CO(2) + NH4(+) + ATP in the intracellular. ATP:carbamate phosphotransferase (EC 2.7.2.2), no gene assigned. KEGG R00150.
- H(+) + urea-1-carboxylate + ADP + phosphate <=> urea + ATP + bicarbonate in the intracellular. Urea:carbon-dioxide ligase (ADP-forming) (EC 6.3.4.6), encoded by Neut_2470 or Neut_2475. KEGG R00774.
- H(+) + 2 H2O + 2 L-citrulline zwitterion + 2 nitric oxide + NADP(+) <=> 2 H(+) + 2 N(omega)-hydroxyarginine + 2 dioxygen + NADPH in the intracellular. N-(omega)-Hydroxyarginine,NADPH:oxygen oxidoreductase (nitric-oxide-forming) (EC 1.14.13.165, 1.14.13.39), encoded by MetaCyc_GHT6_894_MONOMER. KEGG R00111.
- H(+) + dioxygen + NADPH + L-argininium(1+) <=> H(+) + N(omega)-hydroxyarginine + H2O + NADP(+) in the intracellular. L-Arginine,NADPH:oxygen oxidoreductase (N-(omega)-hydroxyarginine-forming) (EC 1.14.13.165, 1.14.13.39), encoded by MetaCyc_GHT6_894_MONOMER. KEGG R00558.
- 4 H2O + 2 L-citrulline zwitterion + 2 nitric oxide + 3 NADP(+) <=> H(+) + 4 dioxygen + 3 NADPH + 2 L-argininium(1+) in the intracellular. L-Arginine,NADPH:oxygen oxidoreductase (nitric-oxide-forming) (EC 1.14.13.165, 1.14.13.39), encoded by MetaCyc_GHT6_894_MONOMER. KEGG R00557.
- L-argininium(1+) + fumarate(2-) <=> (N(omega)-L-arginino)succinate(1-) in the intracellular. 2-(Nomega-L-arginino)succinate arginine-lyase (fumarate-forming) (EC 4.3.2.1), encoded by Neut_1269 or MetaCyc_GHT6_1296_MONOMER. KEGG R01086.
- H(+) + diphosphate(3-) + AMP + (N(omega)-L-arginino)succinate(1-) <=> L-citrulline zwitterion + ATP + L-aspartate(1-) in the intracellular. L-Citrulline:L-aspartate ligase (AMP-forming) (EC 6.3.4.5), encoded by Neut_2065 or MetaCyc_GHT6_2103_MONOMER. KEGG R01954.
- H(+) + L-citrulline zwitterion + phosphate <=> L-ornithinium(1+) + carbamoyl phosphate(2-) in the intracellular. Carbamoyl-phosphate:L-ornithine carbamoyltransferase (EC 2.1.3.3), encoded by MetaCyc_GHT6_2104_MONOMER. KEGG R01398.
- ATP + N-acetyl-L-glutamate(2-) <=> N-acetyl-L-gamma-glutamyl phosphate(3-) + ADP in the intracellular. ATP:N-acetyl-L-glutamate 5-phosphotransferase (EC 2.7.2.8), encoded by Neut_2384 or MetaCyc_GHT6_2427_MONOMER. KEGG R02649.

Genes: Neut_2065, MetaCyc_GHT6_2103_MONOMER, Neut_1269, MetaCyc_GHT6_1296_MONOMER, Neut_0501, Neut_1083, MetaCyc_GHT6_513_MONOMER, Neut_1231, MetaCyc_GHT6_1255_MONOMER, Neut_1859, MetaCyc_GHT6_1898_MONOMER, Neut_2464, MetaCyc_GHT6_2507_MONOMER, Neut_2465, MetaCyc_GHT6_2508_MONOMER, Neut_0655, Neut_1048, MetaCyc_GHT6_670_MONOMER, MetaCyc_GHT6_1068_MONOMER, Neut_2384, MetaCyc_GHT6_2427_MONOMER, Neut_0764, MetaCyc_GHT6_781_MONOMER, Neut_2067, MetaCyc_GHT6_2105_MONOMER, Neut_2174, Neut_2148, MetaCyc_GHT6_2189_MONOMER, Neut_2133, Neut_0760, Neut_2188, MetaCyc_GHT6_2229_MONOMER, Neut_1437, Neut_2187, MetaCyc_GHT6_2228_MONOMER, MetaCyc_GHT6_1464_MONOMER, Neut_1387, MetaCyc_GHT6_1414_MONOMER, Neut_0958, MetaCyc_GHT6_978_MONOMER, Neut_2104, MetaCyc_GHT6_2145_MONOMER, Neut_2470, Neut_2475, Neut_2213, MetaCyc_GHT6_2224_MONOMER, MetaCyc_GHT6_2254_MONOMER, Neut_1722, MetaCyc_GHT6_467_MONOMER, MetaCyc_GHT6_752_MONOMER, MetaCyc_GHT6_928_MONOMER, MetaCyc_GHT6_466_MONOMER, MetaCyc_GHT6_919_MONOMER, MetaCyc_GHT6_1446_MONOMER, MetaCyc_GHT6_1769_MONOMER, MetaCyc_GHT6_1829_MONOMER, MetaCyc_GHT6_894_MONOMER, MetaCyc_GHT6_2632_MONOMER, MetaCyc_GHT6_717_MONOMER, MetaCyc_GHT6_2104_MONOMER, MetaCyc_GHT6_2513_MONOMER, MetaCyc_GHT6_1374_MONOMER

Subsystem: Arginine and proline metabolism